A KEGG organism pathway
Organism: Microbacterium sp. Nx66 (Prokaryotes > Bacteria > Actinomycetota > Microbacterium)
Projected from a reference pathway through KEGG orthologs, so not all of it need apply to this organism.
Only part of this genome's gene assignments is listed here.

Reaction sequence 1 (genes listed for only part of it)
(1) L-Aspartate => 4-Phospho-L-aspartate. ATP + L-Aspartate <=> ADP + 4-Phospho-L-aspartate (R00480, EC 2.7.2.4). Catalysed by aspartate kinase: ask (MICNX66_2614).
(2) 4-Phospho-L-aspartate => L-Aspartate 4-semialdehyde. L-Aspartate 4-semialdehyde + Orthophosphate + NADP+ <=> 4-Phospho-L-aspartate + NADPH + H+ (R02291, EC 1.2.1.11). Catalysed by aspartate-semialdehyde dehydrogenase: asd (MICNX66_2613).
(3) L-Aspartate 4-semialdehyde => (2S,4S)-4-Hydroxy-2,3,4,5-tetrahydrodipicolinate. Reaction R10147.
(4) (2S,4S)-4-Hydroxy-2,3,4,5-tetrahydrodipicolinate => 2,3,4,5-Tetrahydrodipicolinate. 2,3,4,5-Tetrahydrodipicolinate + NAD+ + H2O <=> (2S,4S)-4-Hydroxy-2,3,4,5-tetrahydrodipicolinate + NADH + H+ (R04198, EC 1.17.1.8). Catalysed by 4-hydroxy-tetrahydrodipicolinate reductase: dapB (MICNX66_1449). Alternatively: 2,3,4,5-Tetrahydrodipicolinate + NADP+ + H2O <=> (2S,4S)-4-Hydroxy-2,3,4,5-tetrahydrodipicolinate + NADPH + H+ (R04199, EC 1.17.1.8). Catalysed by 4-hydroxy-tetrahydrodipicolinate reductase: dapB.
(5) 2,3,4,5-Tetrahydrodipicolinate => N-Succinyl-2-L-amino-6-oxoheptanedioate. Succinyl-CoA + 2,3,4,5-Tetrahydrodipicolinate + H2O <=> CoA + N-Succinyl-2-L-amino-6-oxoheptanedioate (R04365, EC 2.3.1.117). Catalysed by 2,3,4,5-tetrahydropyridine-2,6-dicarboxylate N-succinyltransferase: dapD (MICNX66_1172).
(6) N-Succinyl-2-L-amino-6-oxoheptanedioate <=> N-Succinyl-LL-2,6-diaminoheptanedioate. N-Succinyl-LL-2,6-diaminoheptanedioate + 2-Oxoglutarate <=> N-Succinyl-2-L-amino-6-oxoheptanedioate + L-Glutamate (R04475, EC 2.6.1.17). Catalysed by acetylornithine/N-succinyldiaminopimelate aminotransferase: argD (MICNX66_2205).
(7) N-Succinyl-LL-2,6-diaminoheptanedioate => LL-2,6-Diaminoheptanedioate. N-Succinyl-LL-2,6-diaminoheptanedioate + H2O <=> Succinate + LL-2,6-Diaminoheptanedioate (R02734, EC 3.5.1.18). Catalysed by succinyl-diaminopimelate desuccinylase: dapE (MICNX66_1173).
(8) LL-2,6-Diaminoheptanedioate <=> meso-2,6-Diaminoheptanedioate (R02735, EC 5.1.1.7). Catalysed by diaminopimelate epimerase: dapF (MICNX66_1470).
(9) meso-2,6-Diaminoheptanedioate => L-Lysine. meso-2,6-Diaminoheptanedioate <=> L-Lysine + CO2 (R00451, EC 4.1.1.20). Catalysed by diaminopimelate decarboxylase: lysA (MICNX66_1359).

Further reactions
meso-2,6-Diaminoheptanedioate => UDP-N-acetylmuramoyl-L-alanyl-gamma-D-glutamyl-meso-2,6-diaminopimelate. ATP + UDP-N-acetylmuramoyl-L-alanyl-D-glutamate + meso-2,6-Diaminoheptanedioate <=> ADP + Orthophosphate + UDP-N-acetylmuramoyl-L-alanyl-gamma-D-glutamyl-meso-2,6-diaminopimelate (R02788, EC 6.3.2.13). Catalysed by UDP-N-acetylmuramoyl-L-alanyl-D-glutamate--2,6-diaminopimelate ligase: murE (MICNX66_1391).
UDP-N-acetylmuramoyl-L-alanyl-gamma-D-glutamyl-meso-2,6-diaminopimelate => UDP-N-acetylmuramoyl-L-alanyl-D-glutamyl-6-carboxy-L-lysyl-D-alanyl-D-alanine. ATP + UDP-N-acetylmuramoyl-L-alanyl-gamma-D-glutamyl-meso-2,6-diaminopimelate + D-Alanyl-D-alanine <=> ADP + Orthophosphate + UDP-N-acetylmuramoyl-L-alanyl-D-glutamyl-6-carboxy-L-lysyl-D-alanyl-D-alanine (R04617, EC 6.3.2.10). Catalysed by UDP-N-acetylmuramoyl-tripeptide--D-alanyl-D-alanine ligase: murF (MICNX66_2115).
L-Homoserine <=> L-Aspartate 4-semialdehyde. L-Homoserine + NAD+ <=> L-Aspartate 4-semialdehyde + NADH + H+ (R01773, EC 1.1.1.3). Catalysed by homoserine dehydrogenase: hom (MICNX66_1360).
L-Homoserine <=> L-Aspartate 4-semialdehyde. L-Homoserine + NADP+ <=> L-Aspartate 4-semialdehyde + NADPH + H+ (R01775, EC 1.1.1.3). Catalysed by homoserine dehydrogenase: hom.

Name of this pathway: Lysine biosynthesis - Microbacterium sp. Nx66
KEGG pathway minx00300
Class: Metabolism > Amino acid metabolism

Modules complete in this genome
Lysine biosynthesis, succinyl-DAP pathway, aspartate => lysine (M00016)
